# Vancomycin resistance - Rathayibacter toxicus 70137
KEGG pathway rtx01502
Organism: Rathayibacter toxicus 70137 (Prokaryotes > Bacteria > Actinomycetota > Rathayibacter)
Genes are placed on KEGG's reference pathway by orthology. The organism may not use every step.
Class: Human Diseases > Drug resistance: antimicrobial

Vancomycin (VCM) is a glycopeptide antibiotic agent that inhibits the synthesis of peptidolgycan in the production of bacterial cell walls. It is active in most Gram-positive bacteria and acts by binding to the D-Ala-D-Ala C-terminus of pentapeptide, thus blocking the addition of subunits to the peptidoglycan backbone. The resistance to VCM was first described among enterococci in the late 1980s in Europe. Subsequently, vancomycin-resistant enteococci (VRE) have been observed in many countries. The genes encoding resistance are carried on plasmids that can tranfer themselves from cell to cell and on tranponsons that can jump from plamids to the chromosome. Up to now, at least six resistance operon types are characterized, namely VanA, VanB, VanC, VanD, VanE and VanG. The VanA and VanB operons are detected on plasmids or in the chromosome, whereas the rest are found in the chromosome. In addition, Streptomyces, which is non-pathogenic, non-glycopeptide-producing actinomycete, also shows high-level resistance to VCM. In Streptomyces, novel genes (vanK and vanJ) are characterized with no counterparts found in the resistance clusters of pathogenic bacteria. The expression of vancomycin resistance pathway is induced by the VanS-VanR two component system, and D-Ala-D-Lac or D-Ala-D-Ser dipsipeptides are formed in place of D-Ala-D-Ala dipeptide. Thus, VCM cannot bind to pentadepsipeptide[D-Lac] or pentadepsipeptide[D-Ser]. The D-Ala-D-Lac variation shows high levels of resistance to VCM, especially in VanA type, wheras the D-Ala-D-Ser variation shows low levels of resistance. The modified pepidoglycan can interact with cross-linking enzymes (PBPs), thus cell wall is successfully formed.

Genes
TI83_01665: peptidase M15 [K08641; EC 3.4.13.22]
TI83_00970: D-alanine--D-alanine ligase [K01921; EC 6.3.2.4]
TI83_02930: alanine racemase [K01775; EC 5.1.1.1]
TI83_01675: hypothetical protein [K18347; EC 1.1.1.-]
vanB (TI83_01670): D-alanine--D-alanine ligase [K15739; EC 6.1.2.1]
TI83_04985: UDP-N-acetylmuramoylalanyl-D-glutamate--2,6-diaminopimelate ligase [K01929; EC 6.3.2.10]
TI83_04990: phospho-N-acetylmuramoyl-pentapeptide-transferase [K01000; EC 2.7.8.13]
TI83_05005: UDP-diphospho-muramoylpentapeptide beta-N-acetylglucosaminyltransferase [K02563; EC 2.4.1.227]
TI83_02400: hypothetical protein [K07260; EC 3.4.17.14]
TI83_05805: hypothetical protein [K18353]
